One subsystem of Bacteroides caccae ATCC 43185 (cgj-tang/MAMBO_MCMC_run), a genome-scale metabolic model of Bacteroides caccae ATCC 43185: 3 reactions.
The model file names no subsystems; reactions are grouped by the subsystem or pathway that their identifiers have in BiGG, VMH, KEGG or MetaCyc, so a group may be only a fragment of its pathway.

reaction | equation | compartment | EC | gene rule | PMID
beta-glucuronidase, hyaluronan degradation | Water + hyaluronan → D-glucuronate + hyaluronan degradation product 1 | extracellular | 3.2.1.31 | - | -
beta-N-acetylhexosaminidase, hyaluronan degradation | Water + hyaluronan degradation product 1 → N-acetyl-D-glucosamine + hyaluronan biosynthesis, precursor 1 | extracellular | 3.2.1.52 | - | -
beta-glucuronidase, hyaluronan degradation | 2 Water + hyaluronan biosynthesis, precursor 1 → N-acetyl-D-glucosamine + D-glucuronate | extracellular | 3.2.1.31 | - | -

Subsystem: Hyaluronan metabolism